# Metabolic pathways - Mangrovimonas sp. YM274 (part 5 of 6)
KEGG pathway mang01100
Organism: Mangrovimonas sp. YM274 (Prokaryotes > Bacteria > Bacteroidota > Mangrovimonas)
The steps and any description are KEGG's general ones. This genome's genes are matched to them by orthology.

[Further reactions]
  Pyruvate <=> Acetyl-CoA. Acetyl-CoA + Formate <=> CoA + Pyruvate (R00212, EC 2.3.1.54). Catalysed by formate C-acetyltransferase: pflB (RBH95_13285).
  Pyruvate <=> L-Cysteine. L-Cysteine + H2O <=> Hydrogen sulfide + Pyruvate + Ammonia (R00782, EC 4.4.1.1, 4.4.1.13). Catalysed by cystathionine gamma-lyase: RBH95_07190; cysteine-S-conjugate beta-lyase: RBH95_02350.
  L-Cystine <=> Thiocysteine. L-Cystine + H2O <=> Pyruvate + Ammonia + Thiocysteine (R02408, EC 4.4.1.1, 4.4.1.13). Catalysed by cystathionine gamma-lyase: RBH95_07190; cysteine-S-conjugate beta-lyase: RBH95_02350.
  L-Cysteate <=> 3-Sulfopyruvate. L-Cysteate + 2-Oxoglutarate <=> 3-Sulfopyruvate + L-Glutamate (R02433, EC 2.6.1.1). Catalysed by aspartate aminotransferase: RBH95_14495, RBH95_14810.
  D-Alanine <=> D-Alanyl-D-alanine. ATP + 2 D-Alanine <=> ADP + Orthophosphate + D-Alanyl-D-alanine (R01150, EC 6.3.2.4). Catalysed by D-alanine-D-alanine ligase: RBH95_04945.
  Pyruvate <=> Mercaptopyruvate. Mercaptopyruvate + Thioredoxin <=> Hydrogen sulfide + Pyruvate + Thioredoxin disulfide (R03105, EC 2.8.1.2). Catalysed by thiosulfate/3-mercaptopyruvate sulfurtransferase: RBH95_09460.
  3-Sulfinylpyruvate <=> 3-Sulfino-L-alanine. 3-Sulfino-L-alanine + 2-Oxoglutarate <=> 3-Sulfinylpyruvate + L-Glutamate (R02619, EC 2.6.1.1). Catalysed by aspartate aminotransferase: RBH95_14495, RBH95_14810.
  L-Cysteine + [Enzyme]-cysteine <=> [Enzyme]-S-sulfanylcysteine. [Enzyme]-cysteine + L-Cysteine <=> [Enzyme]-S-sulfanylcysteine + L-Alanine (R07460, EC 2.8.1.7). Catalysed by cysteine desulfurase: RBH95_09750.
  Mercaptopyruvate <=> L-Cysteine. L-Cysteine + 2-Oxoglutarate <=> Mercaptopyruvate + Glutamate (R00896, EC 2.6.1.1). Catalysed by aspartate aminotransferase: RBH95_14495, RBH95_14810.
  Phosphoenolpyruvate <=> Pyruvate. Nucleoside triphosphate + Pyruvate <=> NDP + Phosphoenolpyruvate (R02320, EC 2.7.1.40). Catalysed by pyruvate kinase: pyk, RBH95_09930.
  Oxaloacetate <=> L-Aspartate. L-Aspartate + H2O + Oxygen <=> Oxaloacetate + Ammonia + Hydrogen peroxide (R00357, EC 1.4.3.16). Catalysed by L-aspartate oxidase: nadB.
  Oxaloacetate <=> Pyruvate. Oxaloacetate + 2 Sodium cation <=> Pyruvate + CO2 + 2 Sodium cation (R12212, EC 7.2.4.2). Catalysed by carboxybiotin decarboxylase: RBH95_08065.
  2-Oxoglutarate <=> Succinyl-CoA. 2-Oxoglutarate + CoA + NAD+ <=> Succinyl-CoA + CO2 + NADH + H+ (R08549, EC 1.2.1.105). Catalysed by 2-oxoglutarate dehydrogenase E1 component: RBH95_16015; dihydrolipoyl dehydrogenase: lpdA; 2-oxoglutarate dehydrogenase E2 component (dihydrolipoamide succinyltransferase): RBH95_04415, RBH95_05345, odhB.
  2-Hydroxy-2,4-pentadienoate <=> 2-Hydroxy-6-oxonona-2,4-diene-1,9-dioate. 2-Hydroxy-2,4-pentadienoate + Succinate <=> 2-Hydroxy-6-oxonona-2,4-diene-1,9-dioate + H2O (R02603, EC 3.7.1.14). Catalysed by 2-hydroxy-6-oxonona-2,4-dienedioate hydrolase: RBH95_15205.
  (S)-Methylmalonate semialdehyde <=> Methylmalonate. (S)-Methylmalonate semialdehyde + NAD+ + H2O <=> Methylmalonate + NADH + H+ (R03869, EC 1.2.1.3). Catalysed by aldehyde dehydrogenase (NAD+): RBH95_03125.
  D-Phenylalanine <=> Phenylpyruvate. D-Phenylalanine + H2O + Quinone <=> Phenylpyruvate + Ammonia + Hydroquinone (R01374, EC 1.4.5.1). Catalysed by D-amino-acid dehydrogenase: RBH95_15665.
  Phenylpyruvate <=> 2-Hydroxyphenylacetate. Phenylpyruvate + Oxygen <=> 2-Hydroxyphenylacetate + CO2 (R01372, EC 1.13.11.27). Catalysed by 4-hydroxyphenylpyruvate dioxygenase: hppD.
  2-Phenylacetamide <=> Phenylacetic acid. 2-Phenylacetamide + H2O <=> Phenylacetic acid + Ammonia (R02540, EC 3.5.1.4). Catalysed by amidase: RBH95_05405.
  L-Phenylalanine <=> 2-Phenylacetamide. L-Phenylalanine + Oxygen <=> 2-Phenylacetamide + CO2 (R00698, EC 1.11.1.21). Catalysed by catalase-peroxidase: katG (RBH95_09740), katG (RBH95_15410).
  Mandelonitrile <=> Prunasin. Prunasin + H2O <=> Mandelonitrile + D-Glucose (R02558, EC 3.2.1.21). Catalysed by beta-glucosidase: bglX (RBH95_01965), RBH95_11345, RBH95_14230, RBH95_16265.
  Prunasin <=> Amygdalin. Prunasin + D-Glucose <=> Amygdalin + H2O (R02985, EC 3.2.1.21). Catalysed by beta-glucosidase: bglX, RBH95_11345, RBH95_14230, RBH95_16265.
  Quercetin <=> Isoquercitrin. Isoquercitrin + H2O <=> Quercetin + beta-D-Glucose (R13065, EC 3.2.1.21). Catalysed by beta-glucosidase: bglX, RBH95_11345, RBH95_14230, RBH95_16265.
  4-Coumaryl alcohol <=> p-Hydroxyphenyl lignin (R04007, EC 1.11.1.21). Catalysed by catalase-peroxidase: katG.
  Coniferyl alcohol <=> Guaiacyl lignin (R02596, EC 1.11.1.21). Catalysed by catalase-peroxidase: katG.
  Sinapyl alcohol <=> Syringyl lignin (R03919, EC 1.11.1.21). Catalysed by catalase-peroxidase: katG.
  Itaconate <=> Itaconyl-CoA. ATP + Itaconate + CoA <=> ADP + Orthophosphate + Itaconyl-CoA (R02404, EC 6.2.1.5). Catalysed by succinyl-CoA synthetase alpha subunit: sucD; succinyl-CoA synthetase beta subunit: sucC.
  2-Aminomuconate <=> gamma-Oxalocrotonate. 2-Aminomuconate + H2O <=> gamma-Oxalocrotonate + Ammonia (R03887, EC 3.5.99.5). Catalysed by 2-aminomuconate deaminase: RBH95_14595.
  D-Ribulose 5-phosphate <=> D-Ribulose. ATP + D-Ribulose <=> ADP + D-Ribulose 5-phosphate (R01526, EC 2.7.1.16). Catalysed by L-ribulokinase: RBH95_13190.
  GTP <=> Guanosine 3'-diphosphate 5'-triphosphate. ATP + GTP <=> AMP + Guanosine 3'-diphosphate 5'-triphosphate (R00429, EC 2.7.6.5). Catalysed by GTP diphosphokinase / guanosine-3',5'-bis(diphosphate) 3'-diphosphatase: RBH95_11790.
  Guanosine 3'-diphosphate 5'-triphosphate <=> Guanosine 3',5'-bis(diphosphate). Guanosine 3'-diphosphate 5'-triphosphate + H2O <=> Guanosine 3',5'-bis(diphosphate) + Orthophosphate (R03409, EC 3.6.1.11, 3.6.1.40). Catalysed by exopolyphosphatase / guanosine-5'-triphosphate,3'-diphosphate pyrophosphatase: RBH95_10080.
  Guanosine 3',5'-bis(diphosphate) <=> GDP. Guanosine 3',5'-bis(diphosphate) + H2O <=> GDP + Diphosphate (R00336, EC 3.1.7.2). Catalysed by GTP diphosphokinase / guanosine-3',5'-bis(diphosphate) 3'-diphosphatase: RBH95_11790.
  GDP <=> GTP. GTP + Pyruvate <=> GDP + Phosphoenolpyruvate (R00430, EC 2.7.1.40). Catalysed by pyruvate kinase: pyk, RBH95_09930.
  GTP <=> 3',5'-Cyclic GMP. GTP <=> 3',5'-Cyclic GMP + Diphosphate (R00434, EC 4.6.1.1). Catalysed by adenylate cyclase: RBH95_01900, RBH95_03100, RBH95_07205, RBH95_07635, RBH95_09300.
  Xanthosine 5'-phosphate <=> Xanthosine. Xanthosine 5'-phosphate + H2O <=> Xanthosine + Orthophosphate (R02719, EC 3.1.3.5). Catalysed by 5'-nucleotidase: RBH95_10705; 5'/3'-nucleotidase: surE.
  Xanthosine <=> Xanthine. Xanthosine + Orthophosphate <=> Xanthine + alpha-D-Ribose 1-phosphate (R02297, EC 2.4.2.1). Catalysed by purine-nucleoside phosphorylase: RBH95_15425.
  dGTP <=> dGMP. dGTP + H2O <=> dGMP + Diphosphate (R01855, EC 3.6.1.-). Catalysed by XTP/dITP diphosphohydrolase: RBH95_11090.
  dGTP <=> Deoxyguanosine. dGTP + H2O <=> Deoxyguanosine + Triphosphate (R01856, EC 3.1.5.1). Catalysed by dGTPase: RBH95_16090.
  Deoxyguanosine <=> dGMP. dGMP + H2O <=> Deoxyguanosine + Orthophosphate (R01968, EC 3.1.3.5). Catalysed by 5'-nucleotidase: RBH95_10705; 5'/3'-nucleotidase: surE.
  Deoxyguanosine <=> Guanine. Deoxyguanosine + Orthophosphate <=> Guanine + 2-Deoxy-D-ribose 1-phosphate (R01969, EC 2.4.2.1). Catalysed by purine-nucleoside phosphorylase: RBH95_15425.
  Dihydrofolate <=> Folate. Dihydrofolate + NAD+ <=> Folate + NADH + H+ (R02235, EC 1.5.1.3). Catalysed by dihydrofolate reductase: RBH95_03850.
  Folate <=> Tetrahydrofolate. Tetrahydrofolate + 2 NAD+ <=> Folate + 2 NADH + 2 H+ (R00937, EC 1.5.1.3). Catalysed by dihydrofolate reductase: RBH95_03850.
  Folinic acid <=> 5,10-Methenyltetrahydrofolate. ATP + Folinic acid + H+ <=> ADP + Orthophosphate + 5,10-Methenyltetrahydrofolate (R02301, EC 6.3.3.2). Catalysed by 5-formyltetrahydrofolate cyclo-ligase: RBH95_02495.
  Tetrahydrofolate <=> 10-Formyltetrahydrofolate. L-Methionyl-tRNA + 10-Formyltetrahydrofolate <=> Tetrahydrofolate + N-Formylmethionyl-tRNA (R03940, EC 2.1.2.9). Catalysed by methionyl-tRNA formyltransferase: fmt (RBH95_07010).
  Tetrahydrofolate <=> 5,10-Methenyltetrahydrofolate. 5'-Phosphoribosylglycinamide + 5,10-Methenyltetrahydrofolate + H2O <=> 5'-Phosphoribosyl-N-formylglycinamide + Tetrahydrofolate (R04326, EC 2.1.2.2). Catalysed by phosphoribosylglycinamide formyltransferase 1: RBH95_01865.
  Folate <=> Tetrahydrofolate. Tetrahydrofolate + 2 NADP+ <=> Folate + 2 NADPH + 2 H+ (R00940, EC 1.5.1.3). Catalysed by dihydrofolate reductase: RBH95_03850.
  Dihydrofolate <=> Folate. Dihydrofolate + NADP+ <=> Folate + NADPH + H+ (R02236, EC 1.5.1.3). Catalysed by dihydrofolate reductase: RBH95_03850.
  Hydrogen sulfide <=> Thiosulfate. Thiosulfate + Menaquinol <=> Sulfite + Hydrogen sulfide + Menaquinone (R10149, EC 1.8.5.5). Catalysed by thiosulfate reductase / polysulfide reductase chain A: RBH95_01365.
  Thiosulfate <=> Sulfite. Thiosulfate + Cyanide ion <=> Sulfite + Thiocyanate (R01931, EC 2.8.1.1). Catalysed by thiosulfate/3-mercaptopyruvate sulfurtransferase: RBH95_09460; thiosulfate sulfurtransferase: RBH95_04340, RBH95_04935.
  Adenosine <=> Adenine. Adenosine + Orthophosphate <=> Adenine + alpha-D-Ribose 1-phosphate (R01561, EC 2.4.2.1). Catalysed by purine-nucleoside phosphorylase: RBH95_15425.
  ATP <=> 3',5'-Cyclic AMP. ATP <=> 3',5'-Cyclic AMP + Diphosphate (R00089, EC 4.6.1.1). Catalysed by adenylate cyclase: RBH95_01900, RBH95_03100, RBH95_07205, RBH95_07635, RBH95_09300.
  dATP <=> dADP. dATP + Pyruvate <=> dADP + Phosphoenolpyruvate (R01138, EC 2.7.1.40). Catalysed by pyruvate kinase: pyk, RBH95_09930.
  dADP <=> dAMP. ATP + dAMP <=> ADP + dADP (R01547, EC 2.7.4.3). Catalysed by adenylate kinase: RBH95_04795.
  dAMP <=> Deoxyadenosine. dAMP + H2O <=> Deoxyadenosine + Orthophosphate (R02088, EC 3.1.3.5). Catalysed by 5'-nucleotidase: RBH95_10705; 5'/3'-nucleotidase: surE.
  Deoxyadenosine <=> Adenine. Deoxyadenosine + Orthophosphate <=> Adenine + 2-Deoxy-D-ribose 1-phosphate (R02557, EC 2.4.2.1). Catalysed by purine-nucleoside phosphorylase: RBH95_15425.
  dAMP <=> Deoxyadenosine. ATP + Deoxyadenosine <=> ADP + dAMP (R02089, EC 2.7.1.76). Catalysed by deoxyadenosine/deoxycytidine kinase: RBH95_03915.
  Methanesulfonic acid <=> Sulfite. Methanesulfonic acid + Reduced FMN + Oxygen <=> FMN + Sulfite + H2O + Formaldehyde (R10206, EC 1.14.14.34, 1.14.14.5). Catalysed by FMN reductase: RBH95_13370.
  L-Methionine <=> Methanethiol. L-Methionine + H2O <=> Methanethiol + Ammonia + 2-Oxobutanoate (R00654, EC 4.4.1.11). Catalysed by methionine-gamma-lyase: RBH95_10425.
  L-Methionine <=> L-Methionine S-oxide. L-Methionine + Thioredoxin disulfide + H2O <=> L-Methionine S-oxide + Thioredoxin (R02025, EC 1.8.4.14). Catalysed by L-methionine (R)-S-oxide reductase: RBH95_14335.
  Cob(I)yrinate a,c diamide <=> Adenosyl cobyrinate a,c diamide. Cob(I)yrinate a,c diamide + ATP <=> Adenosyl cobyrinate a,c diamide + Triphosphate (R05220, EC 2.5.1.17). Catalysed by cob(I)alamin adenosyltransferase: RBH95_05565.
  Hypoxanthine <=> Adenine. Adenine + H2O <=> Hypoxanthine + Ammonia (R01244, EC 3.5.4.2). Catalysed by adenine deaminase: ade (RBH95_10360).
  Hypoxanthine <=> Deoxyinosine. Deoxyinosine + Orthophosphate <=> Hypoxanthine + 2-Deoxy-D-ribose 1-phosphate (R02748, EC 2.4.2.1). Catalysed by purine-nucleoside phosphorylase: RBH95_15425.
  IMP <=> GMP. IMP + Ammonia + NADP+ <=> GMP + NADPH + H+ (R01134, EC 1.7.1.7). Catalysed by GMP reductase: RBH95_09555.
  Dimethylallyl diphosphate <=> tRNA containing 6-isopentenyladenosine. Dimethylallyl diphosphate + tRNA adenine <=> Diphosphate + tRNA containing 6-isopentenyladenosine (R01122, EC 2.5.1.75). Catalysed by tRNA dimethylallyltransferase: miaA (RBH95_10610).
  3-Methyl-2-oxobutanoic acid <=> L-Valine. L-Valine + H2O + NAD+ <=> 3-Methyl-2-oxobutanoic acid + Ammonia + NADH + H+ (R01434, EC 1.4.1.9). Catalysed by leucine dehydrogenase: RBH95_06405.
  3-Methyl-2-oxobutanoic acid <=> [Dihydrolipoyllysine-residue (2-methylpropanoyl)transferase] S-(2-methylpropanoyl)dihydrolipoyllysine. 3-Methyl-2-oxobutanoic acid + Enzyme N6-(lipoyl)lysine <=> [Dihydrolipoyllysine-residue (2-methylpropanoyl)transferase] S-(2-methylpropanoyl)dihydrolipoyllysine + CO2 (R01701, EC 1.2.4.4). Catalysed by 2-oxoisovalerate dehydrogenase E1 component: RBH95_04425, RBH95_09400.
  2-Oxobutanoate <=> Propanoyl-CoA. 2-Oxobutanoate + CoA <=> Propanoyl-CoA + Formate (R06987, EC 2.3.1.54). Catalysed by formate C-acetyltransferase: pflB.
  2-Oxobutanoate <=> 2-(alpha-Hydroxypropyl)thiamine diphosphate. 2-Oxobutanoate + Thiamin diphosphate <=> 2-(alpha-Hydroxypropyl)thiamine diphosphate + CO2 (R10996, EC 1.2.4.4). Catalysed by 2-oxoisovalerate dehydrogenase E1 component: RBH95_04425, RBH95_09400.
  2-(alpha-Hydroxypropyl)thiamine diphosphate <=> Enzyme N6-(S-propyldihydrolipoyl)lysine. 2-(alpha-Hydroxypropyl)thiamine diphosphate + Enzyme N6-(lipoyl)lysine <=> Enzyme N6-(S-propyldihydrolipoyl)lysine + Thiamin diphosphate (R10997, EC 1.2.4.4). Catalysed by 2-oxoisovalerate dehydrogenase E1 component: RBH95_04425, RBH95_09400.
  (S)-3-Methyl-2-oxopentanoic acid <=> L-Isoleucine. L-Isoleucine + NAD+ + H2O <=> (S)-3-Methyl-2-oxopentanoic acid + Ammonia + NADH + H+ (R02196, EC 1.4.1.9). Catalysed by leucine dehydrogenase: RBH95_06405.
  (S)-3-Methyl-2-oxopentanoic acid <=> [Dihydrolipoyllysine-residue (2-methylpropanoyl)transferase] S-(2-methylbutanoyl)dihydrolipoyllysine. (S)-3-Methyl-2-oxopentanoic acid + Enzyme N6-(lipoyl)lysine <=> [Dihydrolipoyllysine-residue (2-methylpropanoyl)transferase] S-(2-methylbutanoyl)dihydrolipoyllysine + CO2 (R04225, EC 1.2.4.4). Catalysed by 2-oxoisovalerate dehydrogenase E1 component: RBH95_04425, RBH95_09400.
  alpha-D-Glucose <=> D-Fructose (R00878, EC 5.3.1.5). Catalysed by xylose isomerase: xylA (RBH95_11325), xylA (RBH95_14260).
  D-Fructose 1-phosphate <=> Glycerone phosphate. D-Fructose 1-phosphate <=> Glycerone phosphate + D-Glyceraldehyde (R02568, EC 4.1.2.13). Catalysed by fructose-bisphosphate aldolase, class II: fbaA.
  alpha-D-Glucose <=> beta-D-Glucose (R01602, EC 5.1.3.3). Catalysed by aldose 1-epimerase: RBH95_13175, RBH95_15595.
  beta-D-Glucose <=> beta-D-Glucose 6-phosphate. Polyphosphate + beta-D-Glucose <=> Polyphosphate + beta-D-Glucose 6-phosphate (R02187, EC 2.7.1.63). Catalysed by polyphosphate glucokinase: RBH95_04110.
  alpha-D-Glucose <=> Dextrin. Dextrin + H2O <=> D-Glucose + Dextrin (R01791, EC 3.2.1.3). Catalysed by glucan 1,4-alpha-glucosidase: RBH95_15530.
  CTP <=> CMP. CTP + H2O <=> CMP + Diphosphate (R00515, EC 3.6.1.-). Catalysed by nucleoside triphosphate pyrophosphatase: RBH95_07140.
  CMP <=> Cytidine. CMP + H2O <=> Cytidine + Orthophosphate (R00511, EC 3.1.3.5). Catalysed by 5'-nucleotidase: RBH95_10705; 5'/3'-nucleotidase: surE.
  Cytidine <=> Uridine. Cytidine + H2O <=> Uridine + Ammonia (R01878, EC 3.5.4.5). Catalysed by cytidine deaminase: cdd (RBH95_04660).
  CMP <=> Cytidine. ATP + Cytidine <=> ADP + CMP (R00513, EC 2.7.1.48). Catalysed by uridine kinase: udk (RBH95_11605).
  CMP <=> Cytidine. UTP + Cytidine <=> UDP + CMP (R00516). Catalysed by uridine kinase: udk.
  CMP <=> Cytidine. GTP + Cytidine <=> GDP + CMP (R00517, EC 2.7.1.48). Catalysed by uridine kinase: udk.
  CMP <=> Cytidine. dATP + Cytidine <=> dADP + CMP (R01548). Catalysed by uridine kinase: udk.
  CMP <=> Cytidine. dGTP + Cytidine <=> dGDP + CMP (R02091). Catalysed by uridine kinase: udk.
  CMP <=> Cytidine. dCTP + Cytidine <=> dCDP + CMP (R02371). Catalysed by uridine kinase: udk.
  CMP <=> Cytidine. dUTP + Cytidine <=> dUDP + CMP (R02372). Catalysed by uridine kinase: udk.
  CDP <=> CMP. ATP + CMP <=> ADP + CDP (R00512, EC 2.7.4.25). Catalysed by CMP/dCMP kinase: cmk (RBH95_10150).
  dUMP <=> dCMP. dCMP + H2O <=> dUMP + Ammonia (R01663, EC 3.5.4.12). Catalysed by dCMP deaminase: RBH95_16165.
  Glutaconyl-1-CoA <=> Crotonoyl-CoA. Glutaconyl-1-CoA <=> Crotonoyl-CoA + CO2 (R03028, EC 1.3.8.6, 7.2.4.5). Catalysed by carboxybiotin decarboxylase: RBH95_08065.
  L-Serine <=> Dehydroalanine. L-Serine <=> Dehydroalanine + H2O (R00590, EC 4.3.1.17). Catalysed by L-serine dehydratase: RBH95_10305.
  L-Serine <=> L-Cysteine. L-Serine + Hydrogen sulfide <=> L-Cysteine + H2O (R00891, EC 4.2.1.22). Catalysed by cystathionine beta-synthase: RBH95_05035, RBH95_08620.
  L-Serine <=> 5,10-Methylenetetrahydromethanopterin. L-Serine + 5,6,7,8-Tetrahydromethanopterin <=> 5,10-Methylenetetrahydromethanopterin + Glycine + H2O (R09099, EC 2.1.2.1). Catalysed by glycine hydroxymethyltransferase: glyA.
  Chitobiose <=> N-Acetyl-D-glucosamine. Chitobiose + H2O <=> 2 N-Acetyl-D-glucosamine (R00022, EC 3.2.1.52). Catalysed by hexosaminidase: RBH95_15870.
  Uroporphyrinogen I <=> Coproporphyrinogen I. Uroporphyrinogen I <=> Coproporphyrinogen I + 4 CO2 (R04972, EC 4.1.1.37). Catalysed by uroporphyrinogen decarboxylase: hemE.
  Protoporphyrin <=> Magnesium protoporphyrin. ATP + Protoporphyrin + Magnesium cation + H2O <=> ADP + Orthophosphate + Magnesium protoporphyrin + 2 H+ (R03877, EC 6.6.1.1). Catalysed by magnesium chelatase subunit I: RBH95_06015.
  Heme <=> Heme O. Heme + H2O + trans,trans-Farnesyl diphosphate <=> Heme O + Diphosphate (R07411, EC 2.5.1.141). Catalysed by heme o synthase: cyoE (RBH95_03320).
  Heme O <=> Heme A. Heme O + H2O + 2 Acceptor <=> Heme A + 2 Reduced acceptor (R07412, EC 1.17.99.9). Catalysed by heme a synthase: RBH95_11905.
  Hydroxyproline <=> L-1-Pyrroline-3-hydroxy-5-carboxylate. Hydroxyproline + NAD+ <=> L-1-Pyrroline-3-hydroxy-5-carboxylate + NADH + H+ (R03291, EC 1.5.1.2). Catalysed by pyrroline-5-carboxylate reductase: proC.
  Hydroxyproline <=> L-1-Pyrroline-3-hydroxy-5-carboxylate. Hydroxyproline + NADP+ <=> L-1-Pyrroline-3-hydroxy-5-carboxylate + NADPH + H+ (R03293, EC 1.5.1.2). Catalysed by pyrroline-5-carboxylate reductase: proC.
  UMP <=> UTP. UTP + H2O <=> UMP + Diphosphate (R00662, EC 3.6.1.-). Catalysed by nucleoside triphosphate pyrophosphatase: RBH95_07140.
  UMP <=> Uridine. UMP + H2O <=> Uridine + Orthophosphate (R00963, EC 3.1.3.5). Catalysed by 5'-nucleotidase: RBH95_10705; 5'/3'-nucleotidase: surE.
  UMP <=> Uracil. UMP + Diphosphate <=> Uracil + 5-Phospho-alpha-D-ribose 1-diphosphate (R00966, EC 2.4.2.9). Catalysed by uracil phosphoribosyltransferase: upp (RBH95_00770); pyrimidine operon attenuation protein / uracil phosphoribosyltransferase: RBH95_06595, pyrR (RBH95_10140).
  UMP <=> Uridine. UTP + Uridine <=> UDP + UMP (R00967). Catalysed by uridine kinase: udk.
  UMP <=> Uridine. GTP + Uridine <=> GDP + UMP (R00968, EC 2.7.1.48). Catalysed by uridine kinase: udk.
  UMP <=> Uridine. ITP + Uridine <=> IDP + UMP (R00970). Catalysed by uridine kinase: udk.
  UMP <=> Uridine. dGTP + Uridine <=> dGDP + UMP (R01880). Catalysed by uridine kinase: udk.
  UMP <=> Uridine. dTTP + Uridine <=> dTDP + UMP (R02097). Catalysed by uridine kinase: udk.
  UMP <=> Uridine. dCTP + Uridine <=> dCDP + UMP (R02327). Catalysed by uridine kinase: udk.
  UMP <=> Uridine. dUTP + Uridine <=> dUDP + UMP (R02332). Catalysed by uridine kinase: udk.
  Thiamin diphosphate <=> Thiamin monophosphate. Thiamin diphosphate + H2O <=> Thiamin monophosphate + Orthophosphate (R00615, EC 3.6.1.-). Catalysed by ribosome biogenesis GTPase / thiamine phosphate phosphatase: rsgA.
  Thiamin diphosphate <=> Thiamin triphosphate. Thiamin diphosphate + ADP <=> Thiamin triphosphate + AMP (R11319, EC 2.7.4.3). Catalysed by adenylate kinase: RBH95_04795.
  Triacylated phosphatidyl-myo-inositol monomannoside <=> Triacylated phosphatidyl-myo-inositol dimannoside. GDP-D-mannose + Triacylated phosphatidyl-myo-inositol monomannoside <=> GDP + Triacylated phosphatidyl-myo-inositol dimannoside (R12041, EC 2.4.1.346). Catalysed by phosphatidyl-myo-inositol dimannoside synthase: RBH95_05815.
  Phosphatidyl-myo-inositol monomannoside <=> Phosphatidyl-myo-inositol dimannoside. GDP-D-mannose + Phosphatidyl-myo-inositol monomannoside <=> GDP + Phosphatidyl-myo-inositol dimannoside (R12040, EC 2.4.1.346). Catalysed by phosphatidyl-myo-inositol dimannoside synthase: RBH95_05815.
  Menaquinone <=> Menaquinol. Menaquinone + H+ + NADH <=> Menaquinol + NAD+ (R02964, EC 1.6.5.2). Catalysed by NAD(P)H dehydrogenase (quinone): RBH95_07355.
  2-Polyprenyl-6-methoxy-1,4-benzoquinone <=> 2-Polyprenyl-3-methyl-6-methoxy-1,4-benzoquinone. 2-Polyprenyl-6-methoxy-1,4-benzoquinone + S-Adenosyl-L-methionine <=> 2-Polyprenyl-3-methyl-6-methoxy-1,4-benzoquinone + S-Adenosyl-L-homocysteine (R08774). Catalysed by demethylmenaquinone methyltransferase / 2-methoxy-6-polyprenyl-1,4-benzoquinol methylase: ubiE.
  Links Ubiquinol and Ubiquinone. 2 Ubiquinol + Oxygen + 4 H+ <=> 2 Ubiquinone + 2 H2O + 4 H+ (R11325, EC 7.1.1.7). Catalysed by cytochrome bd ubiquinol oxidase subunit I: RBH95_06110; cytochrome bd ubiquinol oxidase subunit II: cydB (RBH95_06105).
  meso-2,6-Diaminoheptanedioate <=> UDP-N-acetylmuramoyl-L-alanyl-gamma-D-glutamyl-meso-2,6-diaminopimelate. ATP + UDP-N-acetylmuramoyl-L-alanyl-D-glutamate + meso-2,6-Diaminoheptanedioate <=> ADP + Orthophosphate + UDP-N-acetylmuramoyl-L-alanyl-gamma-D-glutamyl-meso-2,6-diaminopimelate (R02788, EC 6.3.2.13). Catalysed by UDP-N-acetylmuramoyl-L-alanyl-D-glutamate--2,6-diaminopimelate ligase: RBH95_15180.
  UDP-N-acetylmuramoyl-L-alanyl-gamma-D-glutamyl-meso-2,6-diaminopimelate <=> UDP-N-acetylmuramoyl-L-alanyl-D-glutamyl-6-carboxy-L-lysyl-D-alanyl-D-alanine. ATP + UDP-N-acetylmuramoyl-L-alanyl-gamma-D-glutamyl-meso-2,6-diaminopimelate + D-Alanyl-D-alanine <=> ADP + Orthophosphate + UDP-N-acetylmuramoyl-L-alanyl-D-glutamyl-6-carboxy-L-lysyl-D-alanyl-D-alanine (R04617, EC 6.3.2.10). Catalysed by UDP-N-acetylmuramoyl-tripeptide--D-alanyl-D-alanine ligase: murF (RBH95_04640).
  UDP-N-acetylmuramoyl-L-alanyl-D-glutamyl-6-carboxy-L-lysyl-D-alanyl-D-alanine <=> Undecaprenyl-diphospho-N-acetylmuramoyl-L-alanyl-D-glutamyl-meso-2,6-diaminopimeloyl-D-alanyl-D-alanine. UDP-N-acetylmuramoyl-L-alanyl-D-glutamyl-6-carboxy-L-lysyl-D-alanyl-D-alanine + di-trans,poly-cis-Undecaprenyl phosphate <=> UMP + Undecaprenyl-diphospho-N-acetylmuramoyl-L-alanyl-D-glutamyl-meso-2,6-diaminopimeloyl-D-alanyl-D-alanine (R05630, EC 2.7.8.13). Catalysed by phospho-N-acetylmuramoyl-pentapeptide-transferase: mraY (RBH95_15175).
  Undecaprenyl-diphospho-N-acetylmuramoyl-L-alanyl-D-glutamyl-meso-2,6-diaminopimeloyl-D-alanyl-D-alanine <=> Undecaprenyl-diphospho-N-acetylmuramoyl-(N-acetylglucosamine)-L-alanyl-D-glutamyl-meso-2,6-diaminopimeloyl-D-alanyl-D-alanine. Undecaprenyl-diphospho-N-acetylmuramoyl-L-alanyl-D-glutamyl-meso-2,6-diaminopimeloyl-D-alanyl-D-alanine + UDP-N-acetyl-alpha-D-glucosamine <=> Undecaprenyl-diphospho-N-acetylmuramoyl-(N-acetylglucosamine)-L-alanyl-D-glutamyl-meso-2,6-diaminopimeloyl-D-alanyl-D-alanine + UDP (R05032, EC 2.4.1.227). Catalysed by UDP-N-acetylglucosamine--N-acetylmuramyl-(pentapeptide) pyrophosphoryl-undecaprenol N-acetylglucosamine transferase: murG (RBH95_15160).
  Sucrose <=> D-Glucose + D-Fructose. Sucrose + H2O <=> D-Fructose + D-Glucose (R00801, EC 3.2.1.20). Catalysed by alpha-glucosidase: RBH95_02000, RBH95_08420.
  alpha,alpha-Trehalose <=> D-Glucose. alpha,alpha-Trehalose + H2O <=> 2 D-Glucose (R00010, EC 3.2.1.28). Catalysed by alpha,alpha-trehalase: treF (RBH95_08130).
  UDP-glucose <=> alpha,alpha'-Trehalose 6-phosphate. UDP-glucose + alpha-D-Glucose 6-phosphate <=> UDP + alpha,alpha'-Trehalose 6-phosphate (R02737, EC 2.4.1.15). Catalysed by trehalose 6-phosphate synthase/phosphatase: RBH95_06025.
  alpha,alpha'-Trehalose 6-phosphate <=> alpha,alpha-Trehalose. alpha,alpha'-Trehalose 6-phosphate + H2O <=> alpha,alpha-Trehalose + Orthophosphate (R02778, EC 3.1.3.12). Catalysed by trehalose 6-phosphate synthase/phosphatase: RBH95_06025.
  Cellobiose <=> D-Glucose. Cellobiose + H2O <=> 2 D-Glucose (R00306, EC 3.2.1.21). Catalysed by beta-glucosidase: bglX, RBH95_11345, RBH95_14230, RBH95_16265.
  Cellulose <=> Cellodextrin. Cellulose + H2O <=> Cellulose + Cellodextrin (R11307, EC 3.2.1.4). Catalysed by endoglucanase: RBH95_14225, RBH95_15765.
  Cellodextrin <=> Cellobiose. Cellodextrin + (n-2) H2O <=> (n-2) D-Glucose + Cellobiose (R02887, EC 3.2.1.21). Catalysed by beta-glucosidase: bglX, RBH95_11345, RBH95_14230, RBH95_16265.
  Cellodextrin <=> Cellobiose (R11308, EC 3.2.1.4). Catalysed by endoglucanase: RBH95_14225, RBH95_15765.
  beta-D-Glucoside <=> D-Glucose. beta-D-Glucoside + H2O <=> D-Glucose + ROH (R03527, EC 3.2.1.21). Catalysed by beta-glucosidase: bglX, RBH95_11345, RBH95_14230, RBH95_16265.
  D-Glucuronolactone <=> D-Glucarate. D-Glucuronolactone + NAD+ + 2 H2O <=> D-Glucarate + NADH + H+ (R02957, EC 1.2.1.3). Catalysed by aldehyde dehydrogenase (NAD+): RBH95_03125.
  L-Arabinose <=> L-Ribulose (R01761, EC 5.3.1.4). Catalysed by L-arabinose isomerase: araA (RBH95_13180).
  O-Succinyl-L-homoserine <=> L-Homocysteine. O-Succinyl-L-homoserine + Hydrogen sulfide <=> L-Homocysteine + Succinate (R01288, EC 2.5.1.-). Catalysed by O-succinylhomoserine sulfhydrylase: RBH95_04145.
  Indole-3-acetaldehyde <=> Indole-3-acetate. Indole-3-acetaldehyde + NAD+ + H2O <=> Indole-3-acetate + NADH + H+ (R02678, EC 1.2.1.3). Catalysed by aldehyde dehydrogenase (NAD+): RBH95_03125.
  (Indol-3-yl)acetamide <=> Indole-3-acetate. (Indol-3-yl)acetamide + H2O <=> Indole-3-acetate + Ammonia (R03096, EC 3.5.1.4). Catalysed by amidase: RBH95_05405.
  Phenylacetyl-CoA <=> Phenylacetic acid. Phenylacetyl-CoA + H2O <=> Phenylacetic acid + CoA (R09840, EC 3.1.2.-). Catalysed by acyl-CoA thioesterase: RBH95_04390.
  L-Formylkynurenine <=> Formylanthranilate. L-Formylkynurenine + H2O <=> Formylanthranilate + L-Alanine (R03936, EC 3.7.1.3). Catalysed by kynureninase: kynU.
  Anthranilate <=> L-Kynurenine. L-Kynurenine + H2O <=> Anthranilate + L-Alanine (R00987, EC 3.7.1.3). Catalysed by kynureninase: kynU.
  3-Hydroxyanthranilate <=> Cinnavalininate. 2 3-Hydroxyanthranilate + 4 Oxygen <=> Cinnavalininate + 2 Superoxide + 2 Hydrogen peroxide + 2 H+ (R02670, EC 1.11.1.21). Catalysed by catalase-peroxidase: katG.
  Nicotinate D-ribonucleotide <=> Nicotinate. Nicotinate D-ribonucleotide + Diphosphate + ADP + Orthophosphate <=> Nicotinate + 5-Phospho-alpha-D-ribose 1-diphosphate + ATP + H2O + H+ (R01724, EC 6.3.4.21). Catalysed by nicotinate phosphoribosyltransferase: RBH95_01065.
  Nicotinate <=> Nicotinamide. Nicotinamide + H2O <=> Nicotinate + Ammonia (R01268, EC 3.5.1.19). Catalysed by nicotinamidase/pyrazinamidase: pncA (RBH95_01060).
  Nicotinate D-ribonucleotide <=> Nicotinate D-ribonucleoside. Nicotinate D-ribonucleotide + H2O <=> Nicotinate D-ribonucleoside + Orthophosphate (R03346, EC 3.1.3.5). Catalysed by 5'-nucleotidase: RBH95_10705; 5'/3'-nucleotidase: surE.
  Nicotinate D-ribonucleoside <=> Nicotinate. Nicotinate D-ribonucleoside + Orthophosphate <=> Nicotinate + alpha-D-Ribose 1-phosphate + H+ (R02295, EC 2.4.2.1). Catalysed by purine-nucleoside phosphorylase: RBH95_15425.
  NAD+ <=> NADP+. ATP + NAD+ <=> ADP + NADP+ (R00104, EC 2.7.1.23). Catalysed by NAD+ kinase: RBH95_03475.
  NAD+ <=> Nicotinamide. NAD+ + Histone N6-acetyl-L-lysine + H2O <=> Nicotinamide + Histone-L-lysine + O-Acetyl-ADP-ribose + H+ (R10633, EC 2.3.1.286). Catalysed by NAD-dependent protein deacetylase/lipoamidase: RBH95_11115.
  NAD+ <=> Nicotinamide. NAD+ + Protein N6-acetyl-L-lysine + H2O <=> Nicotinamide + Protein lysine + O-Acetyl-ADP-ribose + H+ (R10634, EC 2.3.1.286). Catalysed by NAD-dependent protein deacetylase/lipoamidase: RBH95_11115.
  dGDP <=> dGTP. dGTP + Pyruvate <=> dGDP + Phosphoenolpyruvate (R01858, EC 2.7.1.40). Catalysed by pyruvate kinase: pyk, RBH95_09930.
  dGDP <=> dGMP. ATP + dGMP <=> ADP + dGDP (R02090, EC 2.7.4.8). Catalysed by guanylate kinase: gmk.
  dCDP <=> dCMP. ATP + dCMP <=> ADP + dCDP (R01665, EC 2.7.4.25). Catalysed by CMP/dCMP kinase: cmk.
  4-Methyl-2-oxopentanoate <=> L-Leucine. L-Leucine + H2O + NAD+ <=> 4-Methyl-2-oxopentanoate + Ammonia + NADH + H+ (R01088, EC 1.4.1.9). Catalysed by leucine dehydrogenase: RBH95_06405.
  Links Enzyme N6-(lipoyl)lysine + 4-Methyl-2-oxopentanoate and [Dihydrolipoyllysine-residue (2-methylpropanoyl)transferase] S-(3-methylbutanoyl)dihydrolipoyllysine. 4-Methyl-2-oxopentanoate + Enzyme N6-(lipoyl)lysine <=> [Dihydrolipoyllysine-residue (2-methylpropanoyl)transferase] S-(3-methylbutanoyl)dihydrolipoyllysine + CO2 (R01702, EC 1.2.4.4). Catalysed by 2-oxoisovalerate dehydrogenase E1 component: RBH95_04425, RBH95_09400.
  1,4-beta-D-Mannan <=> D-Mannose. 1,4-beta-D-Mannan + (n-1) H2O <=> n D-Mannose (R01332, EC 3.2.1.78). Catalysed by mannan endo-1,4-beta-mannosidase: RBH95_15805, RBH95_15825; mannan endo-1,4-beta-mannosidase: RBH95_15830.
  L-Alanine <=> Pyruvate. L-Alanine + NAD+ + H2O <=> Pyruvate + Ammonia + NADH + H+ (R00396, EC 1.4.1.1). Catalysed by alanine dehydrogenase: ald (RBH95_02850), RBH95_08975.
  L-Alanine <=> D-Alanine (R00401, EC 5.1.1.1). Catalysed by alanine racemase: alr (RBH95_01720).
  4-Guanidinobutanamide <=> 4-Guanidinobutanoate. 4-Guanidinobutanamide + H2O <=> 4-Guanidinobutanoate + Ammonia (R03180, EC 3.5.1.4). Catalysed by amidase: RBH95_05405.
  Indole <=> L-Tryptophan. L-Serine + Indole <=> L-Tryptophan + H2O (R00674, EC 4.2.1.20). Catalysed by tryptophan synthase alpha chain: trpA; tryptophan synthase beta chain: trpB.
  Pyridoxal phosphate <=> Pyridoxamine phosphate. Pyridoxamine phosphate + H2O + Oxygen <=> Pyridoxal phosphate + Ammonia + Hydrogen peroxide (R00277, EC 1.4.3.5). Catalysed by pyridoxamine 5'-phosphate oxidase: pdxH.
  Thymidine <=> dTMP. ATP + Thymidine <=> ADP + dTMP (R01567, EC 2.7.1.21). Catalysed by thymidine kinase: RBH95_01725.
  dTTP <=> dTMP. dTTP + H2O <=> dTMP + Diphosphate (R11323, EC 3.6.1.-). Catalysed by nucleoside triphosphate pyrophosphatase: RBH95_07140.
  Thymidine <=> dTMP. dTMP + H2O <=> Thymidine + Orthophosphate (R01569, EC 3.1.3.5). Catalysed by 5'-nucleotidase: RBH95_10705; 5'/3'-nucleotidase: surE.
  3-Hydroxypimeloyl-CoA <=> 3-Oxopimeloyl-CoA. 3-Hydroxypimeloyl-CoA + NAD+ <=> 3-Oxopimeloyl-CoA + NADH + H+ (R05305, EC 1.1.1.35). Catalysed by 3-hydroxyacyl-CoA dehydrogenase: RBH95_06075.
  3-Oxopimeloyl-CoA <=> Glutaryl-CoA. 3-Oxopimeloyl-CoA + CoA <=> Glutaryl-CoA + Acetyl-CoA (R05586, EC 2.3.1.16). Catalysed by acetyl-CoA acyltransferase: RBH95_06070.
  Biotin <=> Biotinyl-5'-AMP. ATP + Biotin <=> Diphosphate + Biotinyl-5'-AMP (R01074, EC 6.3.4.15). Catalysed by BirA family transcriptional regulator, biotin operon repressor / biotin---[acetyl-CoA-carboxylase] ligase: RBH95_12540.
